Organism: Bos taurus
Category: Metabolic

## Reactions and transport
1. NADH + Dihydroxyacetone phosphate + Hydrogen Ion => NAD + Glycerol 3-phosphate; catalysed by Glycerol-3-phosphate dehydrogenase [NAD(+)], cytoplasmic (GPD1)
2. Docosanoyl-CoA + Glycerol 3-phosphate => Coenzyme A + LPA(22:0/0:0); catalysed by Dihydroxyacetone phosphate acyltransferase (GNPAT)
3. Transport: LPA(22:0/0:0) [Mitochondrial Outer Membrane] => LPA(22:0/0:0) [Endoplasmic Reticulum Membrane]
4. Pentadecanoyl-CoA + LPA(22:0/0:0) => Coenzyme A + PA(22:0/15:0); catalysed by 1-acyl-sn-glycerol-3-phosphate acyltransferase alpha (AGPAT1)
5. Water + PA(22:0/15:0) => DG(22:0/15:0/0:0) + Phosphate; catalysed by Lipin 1 (LPIN1)
6. DG(22:0/15:0/0:0) + Isoeicosanoyl-CoA => Coenzyme A + TG(22:0/15:0/i-20:0); catalysed by Diacylglycerol O-acyltransferase 1 (DGAT1)

## Linked pathways
Glycolysis via Dihydroxyacetone phosphate

## Proteins
Glycerol-3-phosphate dehydrogenase [NAD(+)], cytoplasmic (GPD1, Q5EA88); Dihydroxyacetone phosphate acyltransferase (GNPAT, A4IF87); Lipin 1 (LPIN1, E1BPE8); Diacylglycerol O-acyltransferase 1 (DGAT1, Q8MK44); 1-acyl-sn-glycerol-3-phosphate acyltransferase alpha (AGPAT1, Q95JH2)

## Metabolites
Coenzyme A; DG(22:0/15:0/0:0); Dihydroxyacetone phosphate; Docosanoyl-CoA; Glycerol 3-phosphate; Hydrogen Ion; Isoeicosanoyl-CoA; LPA(22:0/0:0); NAD; NADH; PA(22:0/15:0); Pentadecanoyl-CoA; Phosphate; TG(22:0/15:0/i-20:0); Water

## Description
A triglyceride (TG, triacylglycerol, TAG, or triacylglyceride) is an ester derived from glycerol and three fatty acids. Triglycerides are the main constituents of body fat in humans and other animals, as well as vegetable fat. They are also present in the blood to enable the bidirectional transference of adipose fat and blood glucose from the liver, and are a major component of human skin oils (Wikipedia). De novo biosynthesis of triglycerides is also known as the phosphatidic acid pathway, and it is mainly associated with the liver and adipose tissue. All membrane-localized enzymes are coloured dark green in the image. First, dihydroxyacetone phosphate (or glycerone phosphate) from glycolysis is used by the cytosolic enzyme glycerol-3-phosphate dehydrogenase [NAD(+)] to synthesize sn-glycerol 3-phosphate. Second, the mitochondrial outer membrane enzyme glycerol-3-phosphate acyltransferase esterifies an acyl-group to the sn-1 position of sn-glycerol 3-phosphate to form 1-acyl-sn-glycerol 3-phosphate (lysophosphatidic acid or LPA). The next three steps are localized to the endoplasmic reticulum membrane. The enzyme 1-acyl-sn-glycerol-3-phosphate acyltransferase converts LPA into phosphatidic acid (1,2-diacyl-sn-glycerol 3-phosphate) by esterifying an acyl-group to the sn-2 position of the glycerol backbone. Next, magnesium-dependent phosphatidate phosphatase catalyzes the conversion of phosphatidic acid into diacylglycerol. Last, the enzyme diacylglycerol O-acyltransferase synthesizes triacylglycerol from diacylglycerol and a fatty acyl-CoA.

Pathway: De Novo Triacylglycerol Biosynthesis TG(22:0/15:0/i-20:0) (SMP0109824, PW110867)